# Cardiolipin Biosynthesis CL(i-12:0/i-20:0/i-13:0/a-13:0)[rac] (PW556152)

Organism: Mus musculus
Category: Metabolic
Propagated by homology from PW500946

## Summary
Cardiolipin (CL) is an important component of the inner mitochondrial membrane where it constitutes about 20% of the total lipid composition. It is essential for the optimal function of numerous enzymes that are involved in mitochondrial energy metabolism (Wikipedia). Cardiolipin biosynthesis occurs mainly in the mitochondria, but there also exists an alternative synthesis route for CDP-diacylglycerol that takes place in the endoplasmic reticulum. This second route may supplement this pathway. All membrane-localized enzymes are coloured dark green in the image. First, dihydroxyacetone phosphate (or glycerone phosphate) from glycolysis is used by the cytosolic enzyme glycerol-3-phosphate dehydrogenase [NAD(+)] to synthesize sn-glycerol 3-phosphate. Second, the mitochondrial outer membrane enzyme glycerol-3-phosphate acyltransferase esterifies an acyl-group to the sn-1 position of sn-glycerol 3-phosphate to form 1-acyl-sn-glycerol 3-phosphate (lysophosphatidic acid or LPA). Third, the enzyme 1-acyl-sn-glycerol-3-phosphate acyltransferase converts LPA into phosphatidic acid (PA or 1,2-diacyl-sn-glycerol 3-phosphate) by esterifying an acyl-group to the sn-2 position of the glycerol backbone. PA is then transferred to the inner mitochondrial membrane to continue cardiolipin synthesis. Fourth, magnesium-dependent phosphatidate cytidylyltransferase catalyzes the conversion of PA into CDP-diacylglycerol. Fifth, CDP-diacylglycerol--glycerol-3-phosphate 3-phosphatidyltransferase synthesizes phosphatidylglycerophosphate (PGP). Sixth, phosphatidylglycerophosphatase and protein-tyrosine phosphatase dephosphorylates PGP to form phosphatidylglycerol (PG). Last, cardiolipin synthase catalyzes the synthesis of cardiolipin by transferring a phosphatidyl group from a second CDP-diacylglycerol to PG. It requires a divalent metal cation cofactor.

## Reactions among these elements
1. Dihydroxyacetone phosphate + NADH => Glycerol 3-phosphate + NAD; catalysed by Glycerol-3-phosphate dehydrogenase [NAD(+)], cytoplasmic (Gpd1)
2. Isododecanoyl-CoA + Glycerol 3-phosphate => Coenzyme A + LysoPA(i-12:0/0:0); catalysed by Glycerol-3-phosphate acyltransferase
3. LysoPA(i-12:0/0:0) + Isoeicosanoyl-CoA => PA(i-12:0/i-20:0) + Coenzyme A; catalysed by 1-Acyl-sn-glycerol-3-phosphate acyltransferase epsilon
4. Cytidine triphosphate + PA(i-12:0/i-20:0) => Pyrophosphate + CDP-DG(i-12:0/i-20:0); catalysed by Phosphatidate cytidylyltransferase 2
5. CDP-DG(i-12:0/i-20:0) + Glycerol 3-phosphate => PGP(i-12:0/i-20:0) + Cytidine monophosphate; catalysed by CDP-diacylglycerol--glycerol-3-phosphate 3-phosphatidyltransferase, mitochondrial

## Proteins
Glycerol-3-phosphate dehydrogenase [NAD(+)], cytoplasmic (Gpd1, P13707); Glycerol-3-phosphate dehydrogenase [NAD(+)], cytoplasmic (Gpd1, Q5DTS5); 1-Acyl-sn-glycerol-3-phosphate acyltransferase epsilon (Agpat5, Q9D1E8); 1-acyl-sn-glycerol-3-phosphate acyltransferase epsilon (Agpat5, Q8CGN6); Phosphatidate cytidylyltransferase 2 (Cds2, Q99L43); Phosphatidate cytidylyltransferase 2 (Cds2, Q6NSU1); CDP-diacylglycerol--glycerol-3-phosphate 3-phosphatidyltransferase, mitochondrial (Pgs1, Q8BHF7); CDP-diacylglycerol--glycerol-3-phosphate 3-phosphatidyltransferase, mitochondrial (Pgs1, Q8R4R7); Phosphatidylglycerophosphatase and protein-tyrosine phosphatase 1 (Ptpmt1, Q66GT5); Phosphatidylglycerophosphatase and protein-tyrosine phosphatase 1 (Ptpmt1, Q9D622); Glycerol-3-phosphate acyltransferase; Cardiolipin synthase

## Genes in the diagram
Gpam, Crls1

## Metabolites
CDP-DG(i-12:0/i-20:0); CDP-DG(i-13:0/a-13:0); Coenzyme A; Cytidine monophosphate; Cytidine triphosphate; Dihydroxyacetone phosphate; Glycerol 3-phosphate; Hydrogen Ion; Isododecanoyl-CoA; Isoeicosanoyl-CoA; LysoPA(i-12:0/0:0); NAD; NADH; PA(i-12:0/i-20:0); PG(16:0/16:0); PGP(i-12:0/i-20:0); Phosphate; Pyrophosphate; Water